Path2Models BMID000000142010: Steroid hormone biosynthesis
Organism: Rhizobium etli (strain CIAT 652)
8 reactions and 2 genes.
The model assigns no subsystems; reactions are grouped by the KEGG pathway of their KEGG reaction, so a group may be only a fragment of its pathway. Arrows are two-way because the pipeline did not curate directions.

- H(+) + 5alpha-androstane-3,17-dione + NADPH <=> NADP(+) + androsterone in the intracellular. Androsterone:NADP+ oxidoreductase (EC 1.1.1.209, 1.1.1.213, 1.1.1.50), encoded by MetaCyc_GH4T_5349_MONOMER.
- H(+) + androstenedione + NADPH <=> testosterone + NADP(+) in the intracellular. Testosterone:NADP+ 17-oxidoreductase (EC 1.1.1.239, 1.1.1.51, 1.1.1.62, 1.1.1.63, 1.1.1.64), encoded by MetaCyc_GH4T_5349_MONOMER.
- H2O + an oxidized flavoprotein + 19-hydroxytestosterone <=> a reduced flavoprotein + testosterone + dioxygen in the intracellular. testosterone,reduced-flavoprotein:oxygen 19-oxidoreductase (EC 1.14.14.1), encoded by MetaCyc_GH4T_1656_MONOMER.
- H2O + an oxidized flavoprotein + estrone + formate <=> a reduced flavoprotein + 3,17-dioxoandrost-4-en-19-al + dioxygen in the intracellular. 19-oxoandrostenedione,reduced-flavoprotein:oxygen oxidoreductase (aromatizing, formate-forming) (EC 1.14.14.1), encoded by MetaCyc_GH4T_1656_MONOMER.
- H2O + an oxidized flavoprotein + 17beta-estradiol + formate <=> a reduced flavoprotein + 19-oxo-testosterone + dioxygen in the intracellular. 19-oxotestosterone,reduced-flavoprotein:oxygen oxidoreductase (aromatizing, formate-forming) (EC 1.14.14.1), encoded by MetaCyc_GH4T_1656_MONOMER.
- 2 H2O + an oxidized flavoprotein + 3,17-dioxoandrost-4-en-19-al <=> a reduced flavoprotein + dioxygen + 19-hydroxyandrost-4-ene-3,17-dione in the intracellular. 19-hydroxyandrostenedione,reduced-flavoprotein:oxygen 19-oxidoreductase (EC 1.14.14.1), encoded by MetaCyc_GH4T_1656_MONOMER.
- 2 H2O + an oxidized flavoprotein + 19-oxo-testosterone <=> a reduced flavoprotein + 19-hydroxytestosterone + dioxygen in the intracellular. 19-hydroxytestosterone,reduced-flavoprotein:oxygen 19-oxidoreductase (EC 1.14.14.1), encoded by MetaCyc_GH4T_1656_MONOMER.
- H2O + an oxidized flavoprotein + 19-hydroxyandrost-4-ene-3,17-dione <=> a reduced flavoprotein + androstenedione + dioxygen in the intracellular. androstenedione,reduced-flavoprotein:oxygen 19-oxidoreductase (EC 1.14.14.1), encoded by MetaCyc_GH4T_1656_MONOMER.